Generated by homology with MetaCyc database (JunGeng/Microbiota-D3): L-isoleucine biosynthesis III
Organism: Edwardsiella tarda
4 reactions and 6 genes.

1. branched-chain-amino-acid aminotransferase;isoleucine transaminase;L-isoleucine:2-oxoglutarate aminotransferase, EC 2.6.1.42
   2-oxoglutarate + L-isoleucine <=> (S)-3-methyl-2-oxopentanoate + L-glutamate  (system)
   Genes: K8O98_RS02410
   Rhea 24804; KEGG R02199

2. (S)-2-aceto-2-hydroxybutanoate synthase;acetohydroxybutanoate synthase;pyruvate:2-oxobutanoate acetaldehydetransferase (decarboxylating), EC 2.2.1.6
   2-oxobutanoate + H+ + pyruvate => (S)-2-aceto-2-hydroxybutanoate + CO2  (system)
   Genes: WP_005282601.1 or WP_005282602.1 or WP_128114584.1
   Rhea 27655; KEGG R08648

3. (R)-2,3-dihydroxy-3-methylpentanoate isomeroreductase;(R)-2,3-dihydroxy-3-methylpentanoate:NADP+ oxidoreductase (isomerizing), EC 1.1.1.86
   (S)-2-aceto-2-hydroxybutanoate + NADPH + H+ => (R)-2,3-dihydroxy-3-methylpentanoate + NADP+  (system)
   Genes: WP_005290133.1
   Rhea 13493

4. 2,3-dihydroxy-3-methylvalerate hydro-lyase;(R)-2,3-dihydroxy-3-methylpentanoate dehydratase;dihydroxy-acid dehydratase, EC 4.2.1.9
   (R)-2,3-dihydroxy-3-methylpentanoate => (S)-3-methyl-2-oxopentanoate + H2O  (system)
   Genes: WP_005297104.1
   Rhea 27695; KEGG R05070

Genes: WP_005297104.1, K8O98_RS02410, WP_005282601.1, WP_005282602.1, WP_128114584.1, WP_005290133.1